518636.100 (emmamglass/ProbioticsAndWomensHealth): Xylene degradation
Organism: [Clostridium] asparagiforme DSM 15981
5 reactions and 2 genes.
The model file names no subsystems; reactions are grouped by the subsystem or pathway that their identifiers have in BiGG, VMH, KEGG or MetaCyc, so a group may be only a fragment of its pathway.
The model names genes by KEGG entries, such as cbol:CGC65_21125. These are probably homologs, not this organism's own genes.

- 4-Tolylcarbinol + NAD ⇌ p-Tolualdehyde + NADH + H+ in the cytosol. 4-Methylbenzyl alcohol:NAD+ oxidoreductase (EC 1.1.1.90), encoded by cbol:CGC65_21125.
- 2-Methylbenzyl alcohol + NAD ⇌ o-Tolualdehyde + NADH + H+ in the cytosol. rxn03650 (EC 1.1.1.90), encoded by cbol:CGC65_21125.
- 3-methylbenzylalcohol + NAD ⇌ m-Tolualdehyde + NADH + H+ in the cytosol. Benzyl alcohol dehydrogenase (EC 1.1.1.90), encoded by cbol:CGC65_21125.
- O2 + 4-Methylcatechol → 2-Hydroxy-5-methyl-cis,cis-muconic semialdehyde + H+ in the cytosol. 4-Methylcatechol:oxygen 2,3-oxidoreductase(decyclizing) (EC 1.13.11.2), encoded by nja:NSJP_1018.
- O2 + 3-Methylcatechol → 2-Hydroxy-6-oxo-hept-2,4-dienoate + H+ in the cytosol. 3-Methylcatechol:oxygen 2,3-oxidoreductase(decyclizing) (EC 1.13.11.2), encoded by nja:NSJP_1018.